EaedisUSNM41457 (maureencarey/paradigm): genome-scale metabolic model of an organism or community that the file does not name
File gf_EaedisUSNM41457.xml in the GitHub repository maureencarey/paradigm.

The model has 951 reactions, 879 metabolites and 195 genes. Metabolites by compartment: cytosol 721, extracellular space 145, periplasm 7, mitochondrion 1, compartment x 1, compartment g 1, chloroplast 1, compartment f 1, extracellular 1.
The model file names no subsystems; reactions are grouped by the subsystem or pathway that their identifiers have in BiGG, VMH, KEGG or MetaCyc, so a group may be only a fragment of its pathway.

Subsystems (reactions, genes):
- Exchange and demand reactions: 147, 0
- Glycerolipid metabolism: 121, 6
- Transport: 113, 21
- Reactions with no subsystem: 68, 25
- Transport, extracellular: 61, 7
- Nucleotide Salvage Pathway: 42, 20
- Glycerophospholipid metabolism: 38, 9
- Cofactor and Prosthetic Group Biosynthesis: 33, 24
- Cell Envelope Biosynthesis: 27, 7
- tRNA charging: 20, 25
- Tyrosine, Tryptophan, and Phenylalanine Metabolism: 16, 1
- Glycolysis / Gluconeogenesis: 15, 14
- Alternate Carbon Metabolism: 14, 13
- Fatty Acid Metabolism: 14, 5
- Phospholipid Biosynthesis: 12, 11
- Membrane Lipid Metabolism: 10, 4
- Pentose phosphate pathway: 9, 7
- Fatty acid activation: 8, 2
- Nucleotides: 8, 5
- Transport, Inner Membrane: 7, 1
- Nucleotide Metabolism: 6, 4
- Fatty acid elongation: 6, 1
- Arginine and proline metabolism: 6, 2
- Methionine Metabolism: 5, 2
- Glutamate metabolism: 5, 2
- Cysteine Metabolism: 5, 6
- Oxidative Phosphorylation: 5, 6
- Valine, leucine, and isoleucine metabolism: 5, 1
- Valine, leucine and isoleucine degradation: 4, 3
- Purine and Pyrimidine Biosynthesis: 4, 3
- Purine metabolism: 3, 2
- N-Glycan biosynthesis: 3, 3
- Lipid & Cell Wall Metabolism: 3, 2
- Alanine and Aspartate Metabolism: 3, 2
- Glutathione metabolism: 3, 1
- Pyrimidine metabolism: 3, 3
- Lipids: 3, 2
- Nitrogen metabolism: 3, 1
- Fructose and mannose metabolism: 3, 2
- Phosphoglycerolipid metabolism: 3, 0
- Citric Acid Cycle: 3, 0
- Methylglyoxal Metabolism: 2, 1
- Biomass and maintenance functions: 2, 6
- Aminosugars metabolism: 2, 2
- Arabinose Metabolism: 2, 1
- Sterol Biosynthesis: 2, 2
- Polyprenyl Metabolism: 2, 1
- Amino sugar and nucleotide sugar metabolism: 2, 2
- Vitamin B6 metabolism: 2, 1
- Pyruvate metabolism: 2, 4
- Glycine and Serine Metabolism: 2, 2
- Anaplerotic Reactions: 2, 2
- Fatty acid biosynthesis: 2, 3
- Cholesterol metabolism: 2, 2
- Propanoate metabolism: 2, 2
- Starch and sucrose metabolism: 2, 2
- Central Metabolism: 2, 1
- Transport, Peroxisomal: 1, 1
- Teichoic acid biosynthesis: 1, 2
- Cofactor recycling: 1, 1
- Transport, chloroplast: 1, 1
- Drug metabolism - other enzymes: 1, 1
- Benzoate degradation: 1, 1
- ROS Detoxification: 1, 1
- Cofactor and Prosthetic Group Metabolism: 1, 2
- Pentose and glucuronate interconversions: 1, 1
- Riboflavin metabolism: 1, 1
- Transport, Mitochondrial: 1, 1
- Xylose Metabolism: 1, 1
- Glycogen and sucrose metabolism: 1, 1
- tRNA Metabolism: 1, 1
- Carbohydrates and related molecules: 1, 1
- Phosphate and sulfur: 1, 1
- Complex Alcohol Metabolism: 1, 1
- Other Amino Acid Metabolism: 1, 1
- GlycolysisGluconeogenesis: 1, 1
- TCA cycle: 1, 1
- Phospholipid Metabolism: 1, 1
- Sphingolipid metabolism: 1, 2
- Transport, Golgi Apparatus: 1, 1
- Quinone Biosynthesis: 1, 1
- Glycine, serine and threonine metabolism: 1, 1
- Nitrite metabolism: 1, 1
- Biotin metabolism: 1, 1
- Fatty Acid Degradation: 1, 2
- Lipid Metabolism: 1, 1
- Translation: 1, 1
- Aromatic Compound degradation: 1, 1
- Transport, flagella: 1, 1
- Biosynthesis of unsaturated fatty acids: 1, 1
- Alternate Carbon, Butanediol Metabolism: 1, 3
- Redox Metabolism: 1, 0
- Asparagine metabolism: 1, 0
- Energy Metabolism: 1, 0
- Selenoamino acid metabolism: 1, 0
- Fatty acid synthesis: 1, 0
- Glycolysis/Gluconeogensis/Butanoate metabolism: 1, 0
- Pyruvate metabolism;Glyoxylate metabolism: 1, 0
- Amino acids and related molecules: 1, 0
- ATP-driven transport: 1, 0
- Folate Metabolism: 1, 0
- Intracellular demand: 1, 0
- Phenylalanine, tyrosine and tryptophan biosynthesis: 1, 0
- Glucan Metabolism: 1, 0
- Butanoate metabolism: 1, 0
- Histidine metabolism: 1, 0
- Pyruvate Met: 1, 0
- Sulfur metabolism: 1, 0
- Calvin cycle/Pentose phosphate pathway: 1, 0

Biomass reaction generic_biomass: 0.1364 L-Alanine + 0.1349 L-Arginine + 0.6245 L-Asparagine + 0.2994 L-Aspartate + 60.01 ATP + 0.0674 L-Cysteine + 0.1353 L-Glutamine + 0.3505 L-Glutamate + 0.1827 Glycine + 0.1063 L-Histidine + 0.3566 L-Isoleucine + 0.3405 L-Leucine + 0.5124 L-Lysine + 0.1019 L-Methionine + 0.1823 L-Phenylalanine + 0.1085 L-Proline + 0.3055 L-Serine + 0.2045 L-Threonine + 0.02095 L-Tryptophan + 0.1379 L-Tyrosine + 0.203 L-Valine => 59.81 ADP + biomass + 59.81 H+ + 59.806 Phosphate

Biomass reaction protein aggregate reaction for biomass: 0.1364 L-Alanyl-tRNA(Ala) + 0.1349 L-Arginyl-tRNA(Arg) + 0.6245 L-Asparaginyl-tRNA(Asn) + 0.2994 L-Aspartyl-tRNA(Asp) + 0.0674 L-Cysteinyl-tRNA(Cys) + 0.1 N Formylmethionyl tRNA + 0.1353 L-Glutaminyl-tRNA(Gln) + 0.3505 L-Glutamyl-tRNA(Glu) + 0.1827 Glycyl-tRNA(Gly) + 0.1063 L-Histidyl-tRNA(His) + 0.3566 L-Isoleucyl-tRNA(Ile) + 0.3405 L-Leucyl-tRNA(Leu) + 0.5124 L-Lysine-tRNA (Lys) + 0.1019 L-Methionyl-tRNA (Met) + 0.1823 L-Phenylalanyl-tRNA(Phe) + 0.1085 L-Prolyl-tRNA(Pro) + 0.3055 L-Seryl-tRNA(Ser) + 0.2045 L-Threonyl-tRNA(Thr) + 0.02095 L-Tryptophanyl-tRNA(Trp) + 0.1379 L-Tyrosyl-tRNA(Tyr) + 0.203 L-Valyl-tRNA(Val) => protein